A KEGG organism pathway
Organism: Pseudactinotalea sp. HY158 (Prokaryotes > Bacteria > Actinomycetota > Pseudactinotalea) (part 3 of 6)
Projected from a reference pathway through KEGG orthologs, so not all of it need apply to this organism.

Reaction sequence 39 (genes listed for only part of it):
Step 4: L-Homoserine <=> O-Succinyl-L-homoserine. Succinyl-CoA + L-Homoserine <=> CoA + O-Succinyl-L-homoserine (R01777, EC 2.3.1.46). Catalysed by homoserine O-acetyltransferase/O-succinyltransferase: GCE65_01920.
Step 5: O-Succinyl-L-homoserine <=> L-Cystathionine. Reaction R03260. No gene is listed for this step.
Step 6: From the product of step 3: L-Homoserine <=> O-Phospho-L-homoserine. Reaction R01771 (GCE65_04745), as in step 4 of reaction sequence 12.
Step 7: O-Phospho-L-homoserine <=> L-Cystathionine. Reaction R13363. No gene is listed for this step.
Step 8: L-Cystathionine <=> L-Homocysteine. L-Cystathionine + H2O <=> L-Homocysteine + Ammonia + Pyruvate (R01286, EC 4.4.1.13). Catalysed by cysteine-S-conjugate beta-lyase: GCE65_06250.
Step 9: L-Homocysteine <=> L-Methionine. 5-Methyltetrahydropteroyltri-L-glutamate + L-Homocysteine <=> Tetrahydropteroyltri-L-glutamate + L-Methionine (R04405, EC 2.1.1.14). Catalysed by 5-methyltetrahydropteroyltriglutamate--homocysteine methyltransferase: metE (GCE65_00900).

Reaction sequence 40 (genes listed for only part of it):
Step 1: L-Glutamyl-tRNA(Glu) <=> (S)-4-Amino-5-oxopentanoate. Reaction R04109 (GCE65_09500), as in step 2 of reaction sequence 38.
Step 2: (S)-4-Amino-5-oxopentanoate <=> 5-Aminolevulinate. Reaction R02272 (GCE65_09460), as in step 3 of reaction sequence 38.
Step 3: 5-Aminolevulinate <=> Porphobilinogen. Reaction R00036 (hemB), as in step 4 of reaction sequence 38.
Step 4: Porphobilinogen <=> Hydroxymethylbilane. Reaction R00084 (hemC), as in step 5 of reaction sequence 38.
Step 5: Hydroxymethylbilane <=> Uroporphyrinogen III. Reaction R03165. No gene is listed for this step.
Step 6: Uroporphyrinogen III <=> Coproporphyrinogen III. Reaction R03197 (hemE), as in step 7 of reaction sequence 38.
Step 7: Coproporphyrinogen III <=> Coproporphyrin III. Coproporphyrinogen III + 3 Oxygen <=> Coproporphyrin III + 3 Hydrogen peroxide (R04178, EC 1.3.3.15). Catalysed by protoporphyrinogen/coproporphyrinogen III oxidase: GCE65_09490.
Step 8: Coproporphyrin III <=> Fe-coproporphyrin III. Fe-coproporphyrin III + 2 H+ <=> Coproporphyrin III + Fe2+ (R11329, EC 4.99.1.9). Catalysed by protoporphyrin/coproporphyrin ferrochelatase: GCE65_09480.
Step 9: Fe-coproporphyrin III <=> Heme. Reaction R11522. No gene is listed for this step.

Reaction sequence 41 (genes listed for only part of it):
Step 1: Phosphoenolpyruvate + D-Erythrose 4-phosphate <=> 2-Dehydro-3-deoxy-D-arabino-heptonate 7-phosphate. Phosphoenolpyruvate + D-Erythrose 4-phosphate + H2O <=> 2-Dehydro-3-deoxy-D-arabino-heptonate 7-phosphate + Orthophosphate (R01826, EC 2.5.1.54). Catalysed by 3-deoxy-7-phosphoheptulonate synthase: GCE65_06895.
Step 2: 2-Dehydro-3-deoxy-D-arabino-heptonate 7-phosphate <=> 3-Dehydroquinate. 2-Dehydro-3-deoxy-D-arabino-heptonate 7-phosphate <=> 3-Dehydroquinate + Orthophosphate (R03083, EC 4.2.3.4). Catalysed by 3-dehydroquinate synthase: GCE65_07420.
Step 3: 3-Dehydroquinate <=> 3-Dehydroshikimate. 3-Dehydroquinate <=> 3-Dehydroshikimate + H2O (R03084, EC 4.2.1.10). Catalysed by 3-dehydroquinate dehydratase II: GCE65_07425.
Step 4: 3-Dehydroshikimate <=> Shikimate. Reaction R02413. No gene is listed for this step.
Step 5: Shikimate <=> Shikimate 3-phosphate. ATP + Shikimate <=> ADP + Shikimate 3-phosphate (R02412, EC 2.7.1.71). Catalysed by shikimate kinase: GCE65_07415.
Step 6: Shikimate 3-phosphate <=> 5-O-(1-Carboxyvinyl)-3-phosphoshikimate. Phosphoenolpyruvate + Shikimate 3-phosphate <=> Orthophosphate + 5-O-(1-Carboxyvinyl)-3-phosphoshikimate (R03460, EC 2.5.1.19). Catalysed by 3-phosphoshikimate 1-carboxyvinyltransferase: aroA (GCE65_04660).
Step 7: 5-O-(1-Carboxyvinyl)-3-phosphoshikimate <=> Chorismate. 5-O-(1-Carboxyvinyl)-3-phosphoshikimate <=> Chorismate + Orthophosphate (R01714, EC 4.2.3.5). Catalysed by chorismate synthase: aroC (GCE65_07410).

Reaction sequence 42:
Step 1: Chorismate <=> Anthranilate. Chorismate + Ammonia <=> Anthranilate + Pyruvate + H2O (R00985, EC 4.1.3.27). Catalysed by anthranilate synthase component I: GCE65_06390. Alternatively: Chorismate + L-Glutamine <=> Anthranilate + Pyruvate + L-Glutamate (R00986, EC 4.1.3.27). Catalysed by anthranilate synthase component I: GCE65_06390.
Step 2: Anthranilate <=> N-(5-Phospho-D-ribosyl)anthranilate. N-(5-Phospho-D-ribosyl)anthranilate + Diphosphate <=> Anthranilate + 5-Phospho-alpha-D-ribose 1-diphosphate (R01073, EC 2.4.2.18). Catalysed by anthranilate phosphoribosyltransferase: trpD (GCE65_06855).
Step 3: N-(5-Phospho-D-ribosyl)anthranilate <=> 1-(2-Carboxyphenylamino)-1-deoxy-D-ribulose 5-phosphate (R03509, EC 5.3.1.24). Catalysed by phosphoribosylanthranilate isomerase: GCE65_12140; phosphoribosyl isomerase A: priA.
Step 4: 1-(2-Carboxyphenylamino)-1-deoxy-D-ribulose 5-phosphate <=> Indoleglycerol phosphate. 1-(2-Carboxyphenylamino)-1-deoxy-D-ribulose 5-phosphate <=> Indoleglycerol phosphate + CO2 + H2O (R03508, EC 4.1.1.48). Catalysed by indole-3-glycerol phosphate synthase: trpC (GCE65_06415).
Step 5: Indoleglycerol phosphate <=> L-Tryptophan. L-Serine + Indoleglycerol phosphate <=> L-Tryptophan + D-Glyceraldehyde 3-phosphate + H2O (R02722, EC 4.2.1.20). Catalysed by tryptophan synthase alpha chain: GCE65_06425; tryptophan synthase beta chain: trpB (GCE65_00220), trpB (GCE65_06420).

Reaction sequence 43:
Step 1: L-Glutamine <=> Carbamoyl phosphate. Reaction R00575 (carB, carA), as in step 2 of reaction sequence 15.
Step 2: Carbamoyl phosphate <=> N-Carbamoyl-L-aspartate. Carbamoyl phosphate + L-Aspartate <=> Orthophosphate + N-Carbamoyl-L-aspartate (R01397, EC 2.1.3.2). Catalysed by aspartate carbamoyltransferase catalytic subunit: GCE65_07460.
Step 3: N-Carbamoyl-L-aspartate <=> (S)-Dihydroorotate. (S)-Dihydroorotate + H2O <=> N-Carbamoyl-L-aspartate (R01993, EC 3.5.2.3). Catalysed by dihydroorotase: GCE65_07465.
Step 4: (S)-Dihydroorotate <=> Orotate. (S)-Dihydroorotate + Quinone <=> Orotate + Hydroquinone (R01868, EC 1.3.5.2). Catalysed by dihydroorotate dehydrogenase: GCE65_08090.
Step 5: Orotate + 5-Phospho-alpha-D-ribose 1-diphosphate <=> Orotidine 5'-phosphate. Orotidine 5'-phosphate + Diphosphate <=> Orotate + 5-Phospho-alpha-D-ribose 1-diphosphate (R01870, EC 2.4.2.10). Catalysed by orotate phosphoribosyltransferase: GCE65_15010.
Step 6: Orotidine 5'-phosphate <=> UMP. Orotidine 5'-phosphate <=> UMP + CO2 (R00965, EC 4.1.1.23). Catalysed by orotidine-5'-phosphate decarboxylase: pyrF (GCE65_07485).

Reaction sequence 44 (genes listed for only part of it):
Step 1: Chorismate <=> Isochorismate (R01717, EC 5.4.4.2). Catalysed by menaquinone-specific isochorismate synthase: GCE65_14035.
Step 2: Isochorismate <=> 2-Succinyl-5-enolpyruvyl-6-hydroxy-3-cyclohexene-1-carboxylate. Isochorismate + 2-Oxoglutarate <=> 2-Succinyl-5-enolpyruvyl-6-hydroxy-3-cyclohexene-1-carboxylate + CO2 (R08165, EC 2.2.1.9). Catalysed by 2-succinyl-5-enolpyruvyl-6-hydroxy-3-cyclohexene-1-carboxylate synthase: menD (GCE65_14050).
Step 3: 2-Succinyl-5-enolpyruvyl-6-hydroxy-3-cyclohexene-1-carboxylate <=> (1R,6R)-6-Hydroxy-2-succinylcyclohexa-2,4-diene-1-carboxylate. Reaction R08166. No gene is listed for this step.
Step 4: (1R,6R)-6-Hydroxy-2-succinylcyclohexa-2,4-diene-1-carboxylate <=> 2-Succinylbenzoate. Reaction R04031. No gene is listed for this step.
Step 5: 2-Succinylbenzoate <=> 2-Succinylbenzoyl-CoA. ATP + 2-Succinylbenzoate + CoA <=> AMP + Diphosphate + 2-Succinylbenzoyl-CoA (R04030, EC 6.2.1.26). Catalysed by o-succinylbenzoate---CoA ligase: GCE65_14075.
Step 6: 2-Succinylbenzoyl-CoA <=> 1,4-Dihydroxy-2-naphthoyl-CoA. 2-Succinylbenzoyl-CoA <=> 1,4-Dihydroxy-2-naphthoyl-CoA + H2O (R07263, EC 4.1.3.36). Catalysed by naphthoate synthase: GCE65_14060.
Step 7: 1,4-Dihydroxy-2-naphthoyl-CoA <=> 1,4-Dihydroxy-2-naphthoate. Reaction R07262. No gene is listed for this step.
Step 8: 1,4-Dihydroxy-2-naphthoate + all-trans-Polyprenyl diphosphate <=> Demethylmenaquinol. all-trans-Polyprenyl diphosphate + 1,4-Dihydroxy-2-naphthoate <=> Demethylmenaquinol + Diphosphate + CO2 (R10757, EC 2.5.1.74). Catalysed by 1,4-dihydroxy-2-naphthoate polyprenyltransferase: GCE65_14080.
Step 9: Demethylmenaquinol <=> Menaquinol. Demethylmenaquinol + S-Adenosyl-L-methionine <=> Menaquinol + S-Adenosyl-L-homocysteine (R09736, EC 2.1.1.163). Catalysed by demethylmenaquinone methyltransferase / 2-methoxy-6-polyprenyl-1,4-benzoquinol methylase: GCE65_14025.

Reaction sequence 45 (genes listed for only part of it):
Step 1: L-Valine <=> 3-Methyl-2-oxobutanoic acid. Reaction R01214 (GCE65_05155, GCE65_07185), as in step 5 of reaction sequence 3.
Step 2: 3-Methyl-2-oxobutanoic acid <=> 2-Dehydropantoate. 5,10-Methylenetetrahydrofolate + 3-Methyl-2-oxobutanoic acid + H2O <=> Tetrahydrofolate + 2-Dehydropantoate (R01226, EC 2.1.2.11). Catalysed by 3-methyl-2-oxobutanoate hydroxymethyltransferase: panB (GCE65_08205).
Step 3: 2-Dehydropantoate <=> (R)-Pantoate. (R)-Pantoate + NADP+ <=> 2-Dehydropantoate + NADPH + H+ (R02472, EC 1.1.1.169). Catalysed by 2-dehydropantoate 2-reductase: GCE65_08020.
Step 4: New starting compound: L-Aspartate <=> beta-Alanine. L-Aspartate <=> beta-Alanine + CO2 (R00489, EC 4.1.1.11). Catalysed by aspartate 1-decarboxylase: GCE65_02000.
Step 5: (R)-Pantoate + beta-Alanine <=> Pantothenate. Reaction R02473. No gene is listed for this step.

Reaction sequence 46 (genes listed for only part of it):
Step 1: D-Glyceraldehyde 3-phosphate + Pyruvate <=> 1-Deoxy-D-xylulose 5-phosphate. Reaction R05636. No gene is listed for this step.
Step 2: 1-Deoxy-D-xylulose 5-phosphate <=> 2-C-Methyl-D-erythritol 4-phosphate. 2-C-Methyl-D-erythritol 4-phosphate + NADP+ <=> 1-Deoxy-D-xylulose 5-phosphate + NADPH + H+ (R05688, EC 1.1.1.267). Catalysed by 1-deoxy-D-xylulose-5-phosphate reductoisomerase: GCE65_10515.
Step 3: 2-C-Methyl-D-erythritol 4-phosphate <=> 4-(Cytidine 5'-diphospho)-2-C-methyl-D-erythritol. 2-C-Methyl-D-erythritol 4-phosphate + CTP <=> 4-(Cytidine 5'-diphospho)-2-C-methyl-D-erythritol + Diphosphate (R05633, EC 2.7.7.60). Catalysed by 2-C-methyl-D-erythritol 4-phosphate cytidylyltransferase: GCE65_11605.
Step 4: 4-(Cytidine 5'-diphospho)-2-C-methyl-D-erythritol <=> 2-Phospho-4-(cytidine 5'-diphospho)-2-C-methyl-D-erythritol. Reaction R05634. No gene is listed for this step.
Step 5: 2-Phospho-4-(cytidine 5'-diphospho)-2-C-methyl-D-erythritol <=> 2-C-Methyl-D-erythritol 2,4-cyclodiphosphate. 2-Phospho-4-(cytidine 5'-diphospho)-2-C-methyl-D-erythritol <=> 2-C-Methyl-D-erythritol 2,4-cyclodiphosphate + CMP (R05637, EC 4.6.1.12). Catalysed by 2-C-methyl-D-erythritol 2,4-cyclodiphosphate synthase: GCE65_02055.
Step 6: 2-C-Methyl-D-erythritol 2,4-cyclodiphosphate <=> 1-Hydroxy-2-methyl-2-butenyl 4-diphosphate. Reaction R08689 or R10859. No gene is listed for this step.
Step 7: 1-Hydroxy-2-methyl-2-butenyl 4-diphosphate <=> Isopentenyl diphosphate. Reaction R05884. No gene is listed for this step.
Step 8: Isopentenyl diphosphate <=> Dimethylallyl diphosphate. Reaction R01123 (GCE65_00140), as in step 7 of reaction sequence 8.

Reaction sequence 47 (genes listed for only part of it):
Step 1: Xanthine <=> Urate. Reaction R02103 (GCE65_03525, xdhB), as in step 7 of reaction sequence 14.
Step 2: Urate <=> 5-Hydroxyisourate. Urate + Oxygen + H2O <=> 5-Hydroxyisourate + Hydrogen peroxide (R02106, EC 1.7.3.3). Catalysed by urate oxidase: pucL (GCE65_05025).
Step 3: 5-Hydroxyisourate <=> 5-Hydroxy-2-oxo-4-ureido-2,5-dihydro-1H-imidazole-5-carboxylate. 5-Hydroxyisourate + H2O <=> 5-Hydroxy-2-oxo-4-ureido-2,5-dihydro-1H-imidazole-5-carboxylate (R06601, EC 3.5.2.17). Catalysed by 5-hydroxyisourate hydrolase: uraH (GCE65_05020).
Step 4: 5-Hydroxy-2-oxo-4-ureido-2,5-dihydro-1H-imidazole-5-carboxylate <=> (S)-Allantoin. Reaction R06604. No gene is listed for this step.
Step 5: (S)-Allantoin <=> Allantoate. (S)-Allantoin + H2O <=> Allantoate (R02425, EC 3.5.2.5). Catalysed by allantoinase: allB (GCE65_05085).
Step 6: Allantoate <=> Urea. Reaction R02422. No gene is listed for this step.

Reaction sequence 48 (genes listed for only part of it):
Step 1: D-Glucose 1-phosphate <=> ADP-glucose. ATP + D-Glucose 1-phosphate <=> Diphosphate + ADP-glucose (R00948, EC 2.7.7.27). Catalysed by glucose-1-phosphate adenylyltransferase: glgC (GCE65_06060).
Step 2: ADP-glucose <=> Amylose. Reaction R02421. No gene is listed for this step.
Step 3: Amylose <=> Starch. Reaction R02110. No gene is listed for this step.
Step 4: Starch <=> Maltodextrin. Starch + n H2O <=> (n+1) Maltodextrin (R11261, EC 3.2.1.68). Catalysed by isoamylase: glgX (GCE65_01335), glgX (GCE65_04925).
Step 5: Maltodextrin <=> 1-alpha-D-[(1->4)-alpha-D-Glucosyl](n-1)-alpha-D-glucopyranoside (R01824, EC 5.4.99.15). Catalysed by (1->4)-alpha-D-glucan 1-alpha-D-glucosylmutase: treY (GCE65_01340).
Step 6: 1-alpha-D-[(1->4)-alpha-D-Glucosyl](n-1)-alpha-D-glucopyranoside <=> alpha,alpha-Trehalose. 1-alpha-D-[(1->4)-alpha-D-Glucosyl](n-1)-alpha-D-glucopyranoside + H2O <=> alpha,alpha-Trehalose + Maltodextrin (R11256, EC 3.2.1.141). Catalysed by maltooligosyltrehalose trehalohydrolase: treZ (GCE65_01345).

Reaction sequence 49 (genes listed for only part of it):
Step 1: GTP <=> (8S)-3',8-Cyclo-7,8-dihydroguanosine 5'-triphosphate. GTP + S-Adenosyl-L-methionine + Reduced acceptor <=> (8S)-3',8-Cyclo-7,8-dihydroguanosine 5'-triphosphate + 5'-Deoxyadenosine + L-Methionine + Acceptor (R09394, EC 4.1.99.22). Catalysed by GTP 3',8-cyclase: moaA (GCE65_02300).
Step 2: (8S)-3',8-Cyclo-7,8-dihydroguanosine 5'-triphosphate <=> Precursor Z. (8S)-3',8-Cyclo-7,8-dihydroguanosine 5'-triphosphate + H2O <=> Precursor Z + Diphosphate (R11372, EC 4.6.1.17). Catalysed by cyclic pyranopterin monophosphate synthase: moaC (GCE65_02550).
Step 3: Precursor Z <=> Molybdopterin. Precursor Z + 2 Thiocarboxy-[sulfur-carrier protein] <=> Molybdopterin + 2 Sulfur-carrier protein (R09395, EC 2.8.1.12). Catalysed by molybdopterin synthase catalytic subunit: GCE65_02295.
Step 4: Molybdopterin <=> Adenylated molybdopterin. Reaction R09726. No gene is listed for this step.
Step 5: Adenylated molybdopterin <=> Molybdoenzyme molybdenum cofactor. Adenylated molybdopterin + Molybdate <=> Molybdoenzyme molybdenum cofactor + AMP + H2O (R09735, EC 2.10.1.1). Catalysed by molybdopterin molybdotransferase: GCE65_00970, GCE65_02555, GCE65_02940.

Reaction sequence 50:
Step 1: Chorismate <=> Prephenate (R01715, EC 5.4.99.5). Catalysed by chorismate mutase: GCE65_10995.
Step 2: Prephenate <=> Phenylpyruvate. Prephenate <=> Phenylpyruvate + H2O + CO2 (R01373, EC 4.2.1.51). Catalysed by prephenate dehydratase: pheA (GCE65_01130).
Step 3: Phenylpyruvate <=> L-Phenylalanine. L-Phenylalanine + 2-Oxoglutarate <=> Phenylpyruvate + L-Glutamate (R00694, EC 2.6.1.9). Catalysed by histidinol-phosphate aminotransferase: GCE65_10025, GCE65_15570.

Reaction sequence 51:
Step 1: Chorismate <=> Prephenate. Reaction R01715 (GCE65_10995), as in step 1 of reaction sequence 50.
Step 2: Prephenate <=> 3-(4-Hydroxyphenyl)pyruvate. Prephenate + NAD+ <=> 3-(4-Hydroxyphenyl)pyruvate + CO2 + NADH + H+ (R01728, EC 1.3.1.12). Catalysed by prephenate dehydrogenase: GCE65_06760.
Step 3: 3-(4-Hydroxyphenyl)pyruvate <=> L-Tyrosine. L-Tyrosine + 2-Oxoglutarate <=> 3-(4-Hydroxyphenyl)pyruvate + L-Glutamate (R00734, EC 2.6.1.9). Catalysed by histidinol-phosphate aminotransferase: GCE65_10025, GCE65_15570.

Reaction sequence 52 (genes listed for only part of it):
Step 1: L-Glutamate <=> 4-Aminobutanoate. Reaction R00261. No gene is listed for this step.
Step 2: 4-Aminobutanoate <=> Succinate semialdehyde. 4-Aminobutanoate + 2-Oxoglutarate <=> Succinate semialdehyde + L-Glutamate (R01648, EC 2.6.1.19). Catalysed by 4-aminobutyrate aminotransferase: GCE65_15955.
Step 3: Succinate semialdehyde <=> Succinate. Succinate semialdehyde + NAD+ + H2O <=> Succinate + NADH + H+ (R00713, EC 1.2.1.16). Catalysed by succinate-semialdehyde dehydrogenase / glutarate-semialdehyde dehydrogenase: GCE65_15950. Alternatively: Succinate semialdehyde + NADP+ + H2O <=> Succinate + NADPH + H+ (R00714, EC 1.2.1.16, 1.2.1.79). Catalysed by succinate-semialdehyde dehydrogenase / glutarate-semialdehyde dehydrogenase: GCE65_15950.

Reaction sequence 53 (genes listed for only part of it):
Step 1: Tetrahydrofolate <=> 5,10-Methylenetetrahydrofolate. 5,10-Methylenetetrahydrofolate + Glycine + H2O <=> Tetrahydrofolate + L-Serine (R00945, EC 2.1.2.1). Catalysed by glycine hydroxymethyltransferase: GCE65_13115.
Step 2: 5,10-Methylenetetrahydrofolate <=> 5,10-Methenyltetrahydrofolate. 5,10-Methylenetetrahydrofolate + NADP+ <=> 5,10-Methenyltetrahydrofolate + NADPH (R01220, EC 1.5.1.5). Catalysed by methylenetetrahydrofolate dehydrogenase (NADP+) / methenyltetrahydrofolate cyclohydrolase: GCE65_13110.
Step 3: 5,10-Methenyltetrahydrofolate <=> 10-Formyltetrahydrofolate. 5,10-Methenyltetrahydrofolate + H2O <=> 10-Formyltetrahydrofolate + H+ (R01655, EC 3.5.4.9). Catalysed by methylenetetrahydrofolate dehydrogenase (NADP+) / methenyltetrahydrofolate cyclohydrolase: GCE65_13110.
Step 4: 10-Formyltetrahydrofolate <=> Tetrahydrofolate. Reaction R00943. No gene is listed for this step.

Reaction sequence 54 (genes listed for only part of it):
Step 1: Nitrate <=> Nitrite. Nitrite + Acceptor + H2O <=> Nitrate + Reduced acceptor (R00798, EC 1.7.99.-). Catalysed by nitrate reductase / nitrite oxidoreductase, alpha subunit: GCE65_00935; nitrate reductase / nitrite oxidoreductase, beta subunit: narH (GCE65_00940); nitrate reductase gamma subunit: narI (GCE65_00950).
Step 2: Nitrite <=> Nitric oxide. Nitric oxide + H2O + Ferricytochrome c <=> Nitrite + Ferrocytochrome c + H+ (R00783, EC 1.7.2.1). Catalysed by nitrite reductase (NO-forming): GCE65_05215. Alternatively: Nitric oxide + H2O + Oxidized azurin <=> Nitrite + Reduced azurin + H+ (R00785, EC 1.7.2.1). Catalysed by nitrite reductase (NO-forming): GCE65_05215.
Step 3: Nitric oxide <=> Nitrous oxide. Reaction R00294. No gene is listed for this step.
Step 4: Nitrous oxide <=> Nitrogen. Reaction R02804. No gene is listed for this step.

Reaction sequence 55 (genes listed for only part of it):
Step 1: Pyruvate <=> (R)-2-Methylmalate. Reaction R07399. No gene is listed for this step.
Step 2: (R)-2-Methylmalate <=> 2-Methylmaleate. (R)-2-Methylmalate <=> 2-Methylmaleate + H2O (R03896, EC 4.2.1.35). Catalysed by 3-isopropylmalate/(R)-2-methylmalate dehydratase large subunit: leuC; 3-isopropylmalate/(R)-2-methylmalate dehydratase small subunit: leuD.
Step 3: 2-Methylmaleate <=> D-erythro-3-Methylmalate. 2-Methylmaleate + H2O <=> D-erythro-3-Methylmalate (R03898, EC 4.2.1.35). Catalysed by 3-isopropylmalate/(R)-2-methylmalate dehydratase large subunit: leuC; 3-isopropylmalate/(R)-2-methylmalate dehydratase small subunit: leuD.
Step 4: D-erythro-3-Methylmalate <=> 2-Oxobutanoate. 2-Oxobutanoate + CO2 + NADH + H+ <=> D-erythro-3-Methylmalate + NAD+ (R00994, EC 1.1.1.85). Catalysed by 3-isopropylmalate dehydrogenase: GCE65_05150.

Reaction sequence 56 (genes listed for only part of it):
Step 1: L-Methionine <=> S-Adenosyl-L-methionine. Orthophosphate + Diphosphate + S-Adenosyl-L-methionine <=> ATP + L-Methionine + H2O (R00177, EC 2.5.1.6). Catalysed by S-adenosylmethionine synthetase: GCE65_07510.
Step 2: S-Adenosyl-L-methionine <=> S-Adenosyl-L-homocysteine. Reaction R10404. No gene is listed for this step.
Step 3: S-Adenosyl-L-homocysteine <=> S-Ribosyl-L-homocysteine. S-Adenosyl-L-homocysteine + H2O <=> S-Ribosyl-L-homocysteine + Adenine (R00194, EC 3.2.2.9). Catalysed by adenosylhomocysteine nucleosidase: mtnN (GCE65_06620).
Step 4: S-Ribosyl-L-homocysteine <=> L-Homocysteine. S-Ribosyl-L-homocysteine <=> (S)-4,5-Dihydroxypentane-2,3-dione + L-Homocysteine (R01291, EC 4.4.1.21). Catalysed by S-ribosylhomocysteine lyase: GCE65_06615.
Step 5: L-Homocysteine <=> L-Cystathionine. Reaction R10305. No gene is listed for this step.
Step 6: L-Cystathionine <=> L-Cysteine. Reaction R01001. No gene is listed for this step.

Reaction sequence 57 (genes listed for only part of it):
Step 1: L-Ornithine <=> L-Glutamate 5-semialdehyde. L-Ornithine + 2-Oxoglutarate <=> L-Glutamate 5-semialdehyde + L-Glutamate (R00667, EC 2.6.1.13). Catalysed by ornithine--oxo-acid transaminase: rocD (GCE65_02900).
Step 2: L-Glutamate 5-semialdehyde <=> (S)-1-Pyrroline-5-carboxylate. L-Glutamate 5-semialdehyde <=> (S)-1-Pyrroline-5-carboxylate + H2O (R03314). Non-enzymatic.
Step 3: (S)-1-Pyrroline-5-carboxylate <=> L-Proline. L-Proline + NAD+ <=> (S)-1-Pyrroline-5-carboxylate + NADH + H+ (R01248, EC 1.5.1.2). Catalysed by pyrroline-5-carboxylate reductase: GCE65_14165. Alternatively: Reaction R01251 (GCE65_14165), as in step 4 of reaction sequence 30.
Step 4: L-Proline <=> (S)-1-Pyrroline-5-carboxylate. Reaction R01253. No gene is listed for this step.

Reaction sequence 58:
Step 1: Starch <=> D-Glucose 1-phosphate. Starch + Orthophosphate <=> Amylose + D-Glucose 1-phosphate (R02111, EC 2.4.1.1). Catalysed by glycogen phosphorylase: glgP (GCE65_04890); 4-alpha-glucanotransferase: GCE65_11825.
Step 2: D-Glucose 1-phosphate <=> D-Glucose 6-phosphate (R08639, EC 5.4.2.2). Catalysed by phosphoglucomutase: GCE65_01090.

Reaction sequence 59 (genes listed for only part of it):
Step 1: Lycopene <=> gamma-Carotene (R05341, EC 5.5.1.19). Catalysed by lycopene beta-cyclase: GCE65_12340.
Step 2: gamma-Carotene <=> beta-Carotene (R03824, EC 5.5.1.19). Catalysed by lycopene beta-cyclase: GCE65_12340.
Step 3: beta-Carotene => beta-Cryptoxanthin. Reaction R07558. No gene is listed for this step.
Step 4: beta-Cryptoxanthin => Zeaxanthin. Reaction R07559. No gene is listed for this step.

Reaction sequence 60 (genes listed for only part of it):
Step 1: D-Fructose 6-phosphate <=> D-Mannose 6-phosphate. D-Mannose 6-phosphate <=> D-Fructose 6-phosphate (R00772, EC 5.3.1.8). Catalysed by mannose-6-phosphate isomerase: manA (GCE65_04480).
Step 2: D-Mannose 6-phosphate <=> D-Mannose 1-phosphate (R01818, EC 5.4.2.8). Catalysed by phosphomannomutase: GCE65_04520, GCE65_12910.
Step 3: D-Mannose 1-phosphate <=> GDP-mannose. Reaction R00885. No gene is listed for this step.

Further reactions:
Acetyl-[acyl-carrier protein] + Malonyl-[acyl-carrier protein] <=> Acetoacetyl-[acp]. Acetyl-[acyl-carrier protein] + Malonyl-[acyl-carrier protein] <=> Acetoacetyl-[acp] + CO2 + Acyl-carrier protein (R04355, EC 2.3.1.179). Catalysed by 3-oxoacyl-[acyl-carrier-protein] synthase II: GCE65_03985, GCE65_08360.
Acetoacetyl-[acp] <=> (3R)-3-Hydroxybutanoyl-[acyl-carrier protein]. (3R)-3-Hydroxybutanoyl-[acyl-carrier protein] + NADP+ <=> Acetoacetyl-[acp] + NADPH + H+ (R04533, EC 1.1.1.100). Catalysed by 3-oxoacyl-[acyl-carrier protein] reductase: GCE65_04015, GCE65_11600, GCE65_14830, GCE65_15305.
But-2-enoyl-[acyl-carrier protein] <=> Butyryl-[acp]. Butyryl-[acp] + NADP+ <=> But-2-enoyl-[acyl-carrier protein] + NADPH + H+ (R04430, EC 1.3.1.104). Catalysed by enoyl-[acyl-carrier protein] reductase III: GCE65_03975.
Butyryl-[acp] + Malonyl-[acyl-carrier protein] <=> 3-Oxohexanoyl-[acp]. Butyryl-[acp] + Malonyl-[acyl-carrier protein] <=> 3-Oxohexanoyl-[acp] + CO2 + Acyl-carrier protein (R04952, EC 2.3.1.179). Catalysed by 3-oxoacyl-[acyl-carrier-protein] synthase II: GCE65_03985, GCE65_08360.
3-Oxohexanoyl-[acp] <=> (3R)-3-Hydroxyhexanoyl-[acyl-carrier protein]. (3R)-3-Hydroxyhexanoyl-[acyl-carrier protein] + NADP+ <=> 3-Oxohexanoyl-[acp] + NADPH + H+ (R04953, EC 1.1.1.100). Catalysed by 3-oxoacyl-[acyl-carrier protein] reductase: GCE65_04015, GCE65_11600, GCE65_14830, GCE65_15305.
trans-Hex-2-enoyl-[acp] <=> Hexanoyl-[acp]. Hexanoyl-[acp] + NADP+ <=> trans-Hex-2-enoyl-[acp] + NADPH + H+ (R04956, EC 1.3.1.104). Catalysed by enoyl-[acyl-carrier protein] reductase III: GCE65_03975.
Hexanoyl-[acp] + Malonyl-[acyl-carrier protein] <=> 3-Oxooctanoyl-[acp]. Hexanoyl-[acp] + Malonyl-[acyl-carrier protein] <=> 3-Oxooctanoyl-[acp] + CO2 + Acyl-carrier protein (R04957, EC 2.3.1.179). Catalysed by 3-oxoacyl-[acyl-carrier-protein] synthase II: GCE65_03985, GCE65_08360.
3-Oxooctanoyl-[acp] <=> (3R)-3-Hydroxyoctanoyl-[acyl-carrier protein]. (3R)-3-Hydroxyoctanoyl-[acyl-carrier protein] + NADP+ <=> 3-Oxooctanoyl-[acp] + NADPH + H+ (R04536, EC 1.1.1.100). Catalysed by 3-oxoacyl-[acyl-carrier protein] reductase: GCE65_04015, GCE65_11600, GCE65_14830, GCE65_15305.
trans-Oct-2-enoyl-[acp] <=> Octanoyl-[acp]. Octanoyl-[acp] + NADP+ <=> trans-Oct-2-enoyl-[acp] + NADPH + H+ (R04959, EC 1.3.1.104). Catalysed by enoyl-[acyl-carrier protein] reductase III: GCE65_03975.
Octanoyl-[acp] + Malonyl-[acyl-carrier protein] <=> 3-Oxodecanoyl-[acp]. Octanoyl-[acp] + Malonyl-[acyl-carrier protein] <=> 3-Oxodecanoyl-[acp] + CO2 + Acyl-carrier protein (R04960, EC 2.3.1.179). Catalysed by 3-oxoacyl-[acyl-carrier-protein] synthase II: GCE65_03985, GCE65_08360.
3-Oxodecanoyl-[acp] <=> (3R)-3-Hydroxydecanoyl-[acyl-carrier protein]. (3R)-3-Hydroxydecanoyl-[acyl-carrier protein] + NADP+ <=> 3-Oxodecanoyl-[acp] + NADPH (R04534, EC 1.1.1.100). Catalysed by 3-oxoacyl-[acyl-carrier protein] reductase: GCE65_04015, GCE65_11600, GCE65_14830, GCE65_15305.
trans-Dec-2-enoyl-[acp] <=> Decanoyl-[acp]. Decanoyl-[acp] + NADP+ <=> trans-Dec-2-enoyl-[acp] + NADPH + H+ (R04962, EC 1.3.1.104). Catalysed by enoyl-[acyl-carrier protein] reductase III: GCE65_03975.
Decanoyl-[acp] + Malonyl-[acyl-carrier protein] <=> 3-Oxododecanoyl-[acp]. Decanoyl-[acp] + Malonyl-[acyl-carrier protein] <=> 3-Oxododecanoyl-[acp] + CO2 + Acyl-carrier protein (R04963, EC 2.3.1.179). Catalysed by 3-oxoacyl-[acyl-carrier-protein] synthase II: GCE65_03985, GCE65_08360.
3-Oxododecanoyl-[acp] <=> (3R)-3-Hydroxydodecanoyl-[acyl-carrier protein]. (3R)-3-Hydroxydodecanoyl-[acyl-carrier protein] + NADP+ <=> 3-Oxododecanoyl-[acp] + NADPH + H+ (R04964, EC 1.1.1.100). Catalysed by 3-oxoacyl-[acyl-carrier protein] reductase: GCE65_04015, GCE65_11600, GCE65_14830, GCE65_15305.
trans-Dodec-2-enoyl-[acp] <=> Dodecanoyl-[acyl-carrier protein]. Dodecanoyl-[acyl-carrier protein] + NADP+ <=> trans-Dodec-2-enoyl-[acp] + NADPH + H+ (R04725, EC 1.3.1.104). Catalysed by enoyl-[acyl-carrier protein] reductase III: GCE65_03975.
Dodecanoyl-[acyl-carrier protein] + Malonyl-[acyl-carrier protein] <=> 3-Oxotetradecanoyl-[acp]. Dodecanoyl-[acyl-carrier protein] + Malonyl-[acyl-carrier protein] <=> 3-Oxotetradecanoyl-[acp] + CO2 + Acyl-carrier protein (R04726, EC 2.3.1.179). Catalysed by 3-oxoacyl-[acyl-carrier-protein] synthase II: GCE65_03985, GCE65_08360.
3-Oxotetradecanoyl-[acp] <=> (3R)-3-Hydroxytetradecanoyl-[acyl-carrier protein]. (3R)-3-Hydroxytetradecanoyl-[acyl-carrier protein] + NADP+ <=> 3-Oxotetradecanoyl-[acp] + NADPH + H+ (R04566, EC 1.1.1.100). Catalysed by 3-oxoacyl-[acyl-carrier protein] reductase: GCE65_04015, GCE65_11600, GCE65_14830, GCE65_15305.
trans-Tetradec-2-enoyl-[acp] <=> Tetradecanoyl-[acp]. Tetradecanoyl-[acp] + NADP+ <=> trans-Tetradec-2-enoyl-[acp] + NADPH + H+ (R04967, EC 1.3.1.104). Catalysed by enoyl-[acyl-carrier protein] reductase III: GCE65_03975.
Tetradecanoyl-[acp] + Malonyl-[acyl-carrier protein] <=> 3-Oxohexadecanoyl-[acp]. Tetradecanoyl-[acp] + Malonyl-[acyl-carrier protein] <=> 3-Oxohexadecanoyl-[acp] + CO2 + Acyl-carrier protein (R04968, EC 2.3.1.179). Catalysed by 3-oxoacyl-[acyl-carrier-protein] synthase II: GCE65_03985, GCE65_08360.
3-Oxohexadecanoyl-[acp] <=> (3R)-3-Hydroxypalmitoyl-[acyl-carrier protein]. (3R)-3-Hydroxypalmitoyl-[acyl-carrier protein] + NADP+ <=> 3-Oxohexadecanoyl-[acp] + NADPH + H+ (R04543, EC 1.1.1.100). Catalysed by 3-oxoacyl-[acyl-carrier protein] reductase: GCE65_04015, GCE65_11600, GCE65_14830, GCE65_15305.
trans-Hexadec-2-enoyl-[acp] <=> Hexadecanoyl-[acp]. Hexadecanoyl-[acp] + NADP+ <=> trans-Hexadec-2-enoyl-[acp] + NADPH + H+ (R04970, EC 1.3.1.104). Catalysed by enoyl-[acyl-carrier protein] reductase III: GCE65_03975.
Acetyl-CoA <=> Malonyl-CoA. ATP + Acetyl-CoA + HCO3- <=> ADP + Orthophosphate + Malonyl-CoA (R00742, EC 6.4.1.2). Catalysed by acetyl-CoA/propionyl-CoA/long-chain acyl-CoA carboxylase, biotin carboxylase, biotin carboxyl carrier protein: GCE65_04170.
Propanoyl-CoA <=> (S)-Methylmalonyl-CoA. ATP + Propanoyl-CoA + HCO3- <=> ADP + Orthophosphate + (S)-Methylmalonyl-CoA (R01859, EC 6.4.1.3). Catalysed by acetyl-CoA/propionyl-CoA/long-chain acyl-CoA carboxylase, biotin carboxylase, biotin carboxyl carrier protein: GCE65_04170; propionyl-CoA/long-chain acyl-CoA carboxylase carboxyl transferase subunit: GCE65_04360.
Long-chain trans-2-enoyl-[acyl-carrier protein] => Long-chain acyl-[acyl-carrier protein]. Long-chain acyl-[acyl-carrier protein] + NAD+ <=> Long-chain trans-2-enoyl-[acyl-carrier protein] + NADH + H+ (R13261, EC 1.3.1.118). Catalysed by meromycolic acid enoyl-[acyl-carrier protein] reductase: fabI (GCE65_06025).
Very-long-chain trans-2-enoyl-[acyl-carrier protein] => Very-long-chain acyl-[acyl-carrier protein]. Very-long-chain acyl-[acyl-carrier protein] + NAD+ <=> Very-long-chain trans-2-enoyl-[acyl-carrier protein] + NADH + H+ (R13265, EC 1.3.1.118). Catalysed by meromycolic acid enoyl-[acyl-carrier protein] reductase: fabI.
Ultra-long-chain mono-unsaturated trans-2-enoyl-[acyl-carrier protein] <=> Ultra-long-chain mono-unsaturated acyl-[acyl-carrier protein]. Ultra-long-chain mono-unsaturated acyl-[acyl-carrier protein] + NAD+ <=> Ultra-long-chain mono-unsaturated trans-2-enoyl-[acyl-carrier protein] + NADH + H+ (R13269, EC 1.3.1.118). Catalysed by meromycolic acid enoyl-[acyl-carrier protein] reductase: fabI.
Ultra-long-chain di-unsaturated trans-2-enoyl-[acyl-carrier protein] <=> Ultra-long-chain di-unsaturated acyl-[acyl-carrier protein]. Ultra-long-chain di-unsaturated acyl-[acyl-carrier protein] + NAD+ <=> Ultra-long-chain di-unsaturated trans-2-enoyl-[acyl-carrier protein] + NADH + H+ (R13273, EC 1.3.1.118). Catalysed by meromycolic acid enoyl-[acyl-carrier protein] reductase: fabI.
Catechol <=> 2-Hydroxymuconate semialdehyde. Catechol + Oxygen <=> 2-Hydroxymuconate semialdehyde (R00816, EC 1.13.11.2). Catalysed by catechol 2,3-dioxygenase: GCE65_15160.

Name of this pathway: Metabolic pathways - Pseudactinotalea sp. HY158
KEGG pathway psei01100
